Transport, Outer Membrane Porin in Loktanella vestfoldensis SMR4r
Subsystem of EMBL GEMs Loktanella vestfoldensis SMR4r, a genome-scale metabolic model of Loktanella vestfoldensis SMR4r. It holds 79 reactions and 4 genes.
The model file names no subsystems; reactions are grouped by the subsystem or pathway that their identifiers have in BiGG, VMH, KEGG or MetaCyc, so a group may be only a fragment of its pathway.

- 2',3'-Cyclic AMP [extracellular space] <=> 2',3'-Cyclic AMP [periplasm]. 23cAMP transport via diffusion (extracellular to periplasm), no gene assigned.
- 2',3'-Cyclic CMP [extracellular space] <=> 2',3'-Cyclic CMP [periplasm]. 23cCMP transport via diffusion (extracellular to periplasm), no gene assigned.
- 2',3'-Cyclic GMP [extracellular space] <=> 2',3'-Cyclic GMP [periplasm]. 23cGMP transport via diffusion (extracellular to periplasm), no gene assigned.
- 2',3'-Cyclic UMP [extracellular space] <=> 2',3'-Cyclic UMP [periplasm]. 23cUMP transport via diffusion (extracellular to periplasm), no gene assigned.
- 3 Hydroxyphenylacetic acid [extracellular space] <=> 3 Hydroxyphenylacetic acid [periplasm]. 3 hydroxyphenylacetic acid transport via diffusion extracellular to periplasm, encoded by WP_087206247.1.
- Acetate [extracellular space] <=> Acetate [periplasm]. Acetate transport via diffusion (extracellular to periplasm), encoded by WP_087209263.1 or WP_087209662.1.
- N-Acetyl-D-glucosamine(anhydrous)N-Acetylmuramic acid [extracellular space] <=> N-Acetyl-D-glucosamine(anhydrous)N-Acetylmuramic acid [periplasm]. GlcNAc-anhMurNAc transport via diffusion (extracellular to periplasm), no gene assigned.
- Arsenite [extracellular space] <=> Arsenite [periplasm]. Arsenite transport via diffusion (extracellular to periplasm), no gene assigned.
- L-Aspartate [extracellular space] <=> L-Aspartate [periplasm]. L-aspartate transport via diffusion (extracellular to periplasm), no gene assigned.
- Butanesulfonate [extracellular space] <=> Butanesulfonate [periplasm]. Butanesulfonate transport via diffusion (extracellular to periplasm), encoded by WP_087209263.1 or WP_087209662.1.
- Butyrate (n-C4:0) [extracellular space] <=> Butyrate (n-C4:0) [periplasm]. Butyrate transport via diffusion (extracellular to periplasm), encoded by WP_087209263.1 or WP_087209662.1.
- Calcium [extracellular space] <=> Calcium [periplasm]. Calcium (Ca+2) transport via diffusion (extracellular to periplasm) (EC 3.6.3.8), encoded by WP_087209263.1 or WP_087209662.1.
- Cadmium [extracellular space] <=> Cadmium [periplasm]. Cadmium (Cd+2) transport via diffusion (extracellular to periplasm), encoded by WP_087209263.1 or WP_087209662.1.
- Choline [extracellular space] <=> Choline [periplasm]. Choline transport via diffusion (extracellular to periplasm), no gene assigned.
- Chloride [extracellular space] <=> Chloride [periplasm]. Chloride (Cl-1) transport via diffusion (extracellular to periplasm), encoded by WP_087209263.1 or WP_087209662.1.
- CO2 [extracellular space] <=> CO2 [periplasm]. CO2 transport via diffusion (extracellular to periplasm), encoded by WP_087209263.1 or WP_087209662.1.
- Co2+ [extracellular space] <=> Co2+ [periplasm]. Cobalt (Co+2) transport via diffusion (extracellular to periplasm), encoded by WP_087209263.1 or WP_087209662.1.
- Cu2+ [extracellular space] <=> Cu2+ [periplasm]. Copper (Cu+2) transport via diffusion (extracellular to periplasm), encoded by WP_087209263.1 or WP_087209662.1.
- Cu+ [extracellular space] <=> Cu+ [periplasm]. Copper (Cu+1) transport via diffusion (extracellular to periplasm), encoded by WP_087209263.1 or WP_087209662.1.
- L-Cysteine [extracellular space] <=> L-Cysteine [periplasm]. L-cysteine transport via diffusion (extracellular to periplasm), no gene assigned.
- D Arabinose [extracellular space] <=> D Arabinose [periplasm]. D-arabinose transport via diffusion (extracellular to periplasm), encoded by WP_087206247.1.
- Decanoate (n-C10:0) [extracellular space] <=> Decanoate (n-C10:0) [periplasm]. Decanoate transport via diffusion (extracellular to periplasm), no gene assigned.
- Ethanesulfonate [extracellular space] <=> Ethanesulfonate [periplasm]. Ethanesulfonate transport via diffusion (extracellular to periplasm), encoded by WP_087209263.1 or WP_087209662.1.
- Ethanol [extracellular space] <=> Ethanol [periplasm]. Ethanol transport via diffusion (extracellular to periplasm), encoded by WP_087209263.1 or WP_087209662.1.
- Fe2+ [extracellular space] <=> Fe2+ [periplasm]. Iron (II) transport via diffusion (extracellular to periplasm), encoded by WP_087209263.1 or WP_087209662.1.
- Fe3+ [extracellular space] <=> Fe3+ [periplasm]. Iron (III) transport via diffusion (extracellular to periplasm), encoded by WP_087209263.1 or WP_087209662.1.
- Formamide [extracellular space] <=> Formamide [periplasm]. Formamide transport via diffusion extracellular to periplasm, no gene assigned.
- Formate [extracellular space] <=> Formate [periplasm]. Formate transport via diffusion (extracellular to periplasm), encoded by WP_087209263.1 or WP_087209662.1.
- Sn-Glycero-3-phosphoethanolamine [extracellular space] <=> Sn-Glycero-3-phosphoethanolamine [periplasm]. Glycero-3-phosphoethanolamine transport via diffusion (extracellular to periplasm), no gene assigned.
- Glycerophosphoglycerol [extracellular space] <=> Glycerophosphoglycerol [periplasm]. Glycerophoglycerol transport via diffusion (extracellular to periplasm), no gene assigned.
- D-Galacturonate [extracellular space] <=> D-Galacturonate [periplasm]. D-galacturonate transport via diffusion (extracellular to periplasm), encoded by WP_087209263.1 or WP_087209662.1.
- D-Glucose [extracellular space] <=> D-Glucose [periplasm]. Glucose transport via diffusion (extracellular to periplasm), no gene assigned.
- D-Glucuronate [extracellular space] <=> D-Glucuronate [periplasm]. D-glucuronat transport via diffusion (extracellular to periplasm), encoded by WP_087209263.1 or WP_087209662.1.
- Glycine betaine [extracellular space] <=> Glycine betaine [periplasm]. Glycine betaine transport via diffusion (extracellular to periplasm), no gene assigned.
- Glycerol [extracellular space] <=> Glycerol [periplasm]. Glycerol transport via diffusion (extracellular to periplasm), encoded by WP_087209263.1 or WP_087209662.1.
- Glycine [extracellular space] <=> Glycine [periplasm]. Glycine transport via diffusion (extracellular to periplasm), no gene assigned.
- H2O [extracellular space] <=> H2O [periplasm]. H2O transport via diffusion (extracellular to periplasm), encoded by WP_087206286.1 or WP_087209263.1 or WP_087209662.1 (can also be spontaneous).
- Hydrogen sulfide [extracellular space] <=> Hydrogen sulfide [periplasm]. H2s transport via diffusion (extracellular to periplasm), no gene assigned.
- H2 [extracellular space] <=> H2 [periplasm]. Hydrogen transport via diffusion (extracellular to periplasm), encoded by WP_087209263.1 or WP_087209662.1.
- L-Histidine [extracellular space] <=> L-Histidine [periplasm]. L-histidine transport via diffusion (extracellular to periplasm), no gene assigned.
- H+ [extracellular space] <=> H+ [periplasm]. Proton transport via diffusion (extracellular to periplasm), encoded by WP_087209263.1 or WP_087209662.1.
- Hypoxanthine [extracellular space] <=> Hypoxanthine [periplasm]. Hypoxanthine transport via diffusion (extracellular to periplasm), encoded by WP_087209263.1 or WP_087209662.1.
- L-Isoleucine [extracellular space] <=> L-Isoleucine [periplasm]. L-isoleucine transport via diffusion (extracellular to periplasm), encoded by WP_087209263.1 or WP_087209662.1.
- Indole [extracellular space] <=> Indole [periplasm]. Indole transport via diffusion (extracellular to periplasm), no gene assigned.
- Isethionic acid [extracellular space] <=> Isethionic acid [periplasm]. Isethionate transport via diffusion (extracellular to periplasm), encoded by WP_087209263.1 or WP_087209662.1.
- Potassium [extracellular space] <=> Potassium [periplasm]. Potassium transport via diffusion (extracellular to periplasm), encoded by WP_087209263.1 or WP_087209662.1.
- L-Leucine [extracellular space] <=> L-Leucine [periplasm]. L-leucine transport via diffusion (extracellular to periplasm), encoded by WP_087209263.1 or WP_087209662.1.
- L-Lysine [extracellular space] <=> L-Lysine [periplasm]. L-lysine transport via diffusion (extracellular to periplasm), encoded by WP_087209263.1 or WP_087209662.1.
- Methanol [extracellular space] <=> Methanol [periplasm]. Methanol transport via diffusion (extracellular to periplasm), encoded by WP_087209263.1 or WP_087209662.1.
- L-Methionine [extracellular space] <=> L-Methionine [periplasm]. L-methionine transport via diffusion (extracellular to periplasm), no gene assigned.
- Magnesium [extracellular space] <=> Magnesium [periplasm]. Magnesium (Mg+2) transport via diffusion (extracellular to periplasm), encoded by WP_087209263.1 or WP_087209662.1.
- Mn2+ [extracellular space] <=> Mn2+ [periplasm]. Manganese (Mn+2) transport via diffusion (extracellular to periplasm), encoded by WP_087209263.1 or WP_087209662.1.
- Molybdate [extracellular space] <=> Molybdate [periplasm]. Molybdate transport via diffusion (extracellular to periplasm), encoded by WP_087209263.1 or WP_087209662.1.
- Methanesulfonate [extracellular space] <=> Methanesulfonate [periplasm]. Methanesulfonate transport via diffusion (extracellular to periplasm), encoded by WP_087209263.1 or WP_087209662.1.
- Sodium [extracellular space] <=> Sodium [periplasm]. Sodium transport via diffusion (extracellular to periplasm), encoded by WP_087209263.1 or WP_087209662.1.
- Ammonium [extracellular space] <=> Ammonium [periplasm]. Ammonia transport via diffusion (extracellular to periplasm), encoded by WP_087209263.1 or WP_087209662.1 (can also be spontaneous).
- Nickel [extracellular space] <=> Nickel [periplasm]. Nickel transport via diffusion (extracellular to periplasm), encoded by WP_087209263.1 or WP_087209662.1.
- Nitrite [extracellular space] <=> Nitrite [periplasm]. Nitrite transport via diffusion (extracellular to periplasm), encoded by WP_087209263.1 or WP_087209662.1.
- Nitrate [extracellular space] <=> Nitrate [periplasm]. Nitrate transport via diffusion (extracellular to periplasm), encoded by WP_087209263.1 or WP_087209662.1.
- Octanoate (n-C8:0) [extracellular space] <=> Octanoate (n-C8:0) [periplasm]. Octanoate transport via diffusion (extracellular to periplasm), no gene assigned.
- Ornithine [extracellular space] <=> Ornithine [periplasm]. Ornithine transport via diffusion (extracellular to periplasm), no gene assigned.
- Phosphate [extracellular space] <=> Phosphate [periplasm]. Phosphate transport via diffusion (extracellular to periplasm), encoded by WP_087209263.1 or WP_087209662.1.
- Propionate (n-C3:0) [extracellular space] <=> Propionate (n-C3:0) [periplasm]. Propionate transport via diffusion, encoded by WP_087209263.1 or WP_087209662.1.
- L-Prolinylglycine [extracellular space] <=> L-Prolinylglycine [periplasm]. L-Prolinylglycine transport via diffusion (extracellular to periplasm), no gene assigned.
- L-Proline [extracellular space] <=> L-Proline [periplasm]. L-proline transport via diffusion (extracellular to periplasm), no gene assigned.
- Putrescine [extracellular space] <=> Putrescine [periplasm]. Putrescine transport via diffusion (extracellular to periplasm), no gene assigned.
- Pyruvate [extracellular space] <=> Pyruvate [periplasm]. Pyruvate transport via diffusion (extracellular to periplasm), encoded by WP_087209263.1 or WP_087209662.1.
- D-Ribose [extracellular space] <=> D-Ribose [periplasm]. Ribose transport via diffusion (extracellular to periplasm), no gene assigned.
- L-Serine [extracellular space] <=> L-Serine [periplasm]. L-serine transport via diffusion (extracellular to periplasm), no gene assigned.
- Sulfite [extracellular space] <=> Sulfite [periplasm]. Sulfite transport via diffusion (extracellular to periplasm), encoded by WP_087209263.1 or WP_087209662.1.
- Sulfate [extracellular space] <=> Sulfate [periplasm]. Sulfate transport via diffusion (extracellular to periplasm), encoded by WP_087209263.1 or WP_087209662.1.
- Spermidine [extracellular space] <=> Spermidine [periplasm]. Spermidine transport via diffusion (extracellular to periplasm), no gene assigned.
- Sulfoacetate [extracellular space] <=> Sulfoacetate [periplasm]. Sulfoaceate transport via diffusion (extracellular to periplasm), encoded by WP_087209263.1 or WP_087209662.1.
- D-tartrate [extracellular space] <=> D-tartrate [periplasm]. D-tartrate transport via diffusion (extracellular to periplasm), no gene assigned.
- Taurine [extracellular space] <=> Taurine [periplasm]. Taurine transport via diffusion (extracellular to periplasm), encoded by WP_087209263.1 or WP_087209662.1.
- Thiosulfate [extracellular space] <=> Thiosulfate [periplasm]. Thiosulfate transport via diffusion (extracellular to periplasm), encoded by WP_087209263.1 or WP_087209662.1.
- Urea [extracellular space] <=> Urea [periplasm]. Urea transport via diffusion (extracellular to periplasm), no gene assigned.
- L-Valine [extracellular space] <=> L-Valine [periplasm]. L-valine transport via diffusion (extracellular to periplasm), encoded by WP_087209263.1 or WP_087209662.1.
- Zinc [extracellular space] <=> Zinc [periplasm]. Zinc (Zn+2) transport via diffusion (extracellular to periplasm), encoded by WP_087209263.1 or WP_087209662.1.